Pyrimidine synthesis in Helicobacter pylori Hp M6
Subsystem of AGORA2 Helicobacter pylori Hp M6, a genome-scale metabolic model of Helicobacter pylori Hp M6, version 2.01. It holds 9 reactions and 11 genes.
Reactions are grouped by the subsystem they have in other AGORA2 strains.

- 2 ATP + L-glutamine + H2O + Bicarbonate => 2 ADP + Carbamoyl phosphate + L-glutamate + 2 H+ + phosphate in the cytoplasm. Carbamoyl-Phosphate Synthase (Glutamine-Hydrolysing) (EC 6.3.5.5), encoded by 992122.3.1226_1.peg or 992122.3.1487_4.peg.
- L-aspartate + Carbamoyl phosphate => N-Carbamoyl-L-aspartate + H+ + phosphate in the cytoplasm. aspartate carbamoyltransferase (EC 2.1.3.2), encoded by 992122.3.665_5.peg.
- (S)-dihydroorotate + H2O <=> N-Carbamoyl-L-aspartate + H+ in the cytoplasm. Dihydroorotase (EC 3.5.2.3), encoded by 992122.3.868_6.peg.
- ATP + L-glutamine + H2O + UTP => ADP + CTP + L-glutamate + 2 H+ + phosphate in the cytoplasm. CTP Synthase (Glutamine) (EC 6.3.4.2), encoded by 992122.3.647_19.peg.
- (S)-dihydroorotate + Ubiquinone-8 => Orotate + Ubiquinol-8 in the cytoplasm. dihydoorotic acid dehydrogenase (quinone8) (EC 1.3.5.2), encoded by 992122.3.741_7.peg.
- Orotate + 5-Phospho-alpha-D-ribose 1-diphosphate => Orotidine 5-phosphate + Diphosphate in the cytoplasm. Orotidine-5-phosphate pyrophosphate phosphoribosyltransferase (EC 2.4.2.10), encoded by 992122.3.1512_13.peg.
- H+ + Orotidine 5-phosphate => CO2 + UMP in the cytoplasm. Orotidine-5-Phosphate Decarboxylase (EC 4.1.1.23), encoded by 992122.3.305_14.peg.
- (S)-dihydroorotate + Menaquinone 8 => Menaquinol 8 + Orotate in the cytoplasm. dihydroorotic acid (menaquinone-8) (EC 1.3.5.2), encoded by 992122.3.741_7.peg.
- alpha-D-Ribose 5-phosphate + uracil <=> H2O + Pseudouridine 5-phosphate in the cytoplasm. yUMP synthetase (EC 4.2.1.70), encoded by (AYS15_RS00085 and unknown gene) or (AYS15_RS00695 and unknown genes and AYS15_RS05050 and unknown genes.

Genes: 992122.3.665_5.peg, 992122.3.1226_1.peg, 992122.3.1487_4.peg, 992122.3.647_19.peg, 992122.3.741_7.peg, 992122.3.868_6.peg, 992122.3.305_14.peg, 992122.3.1512_13.peg, AYS15_RS00085, AYS15_RS00695, AYS15_RS05050